Cardiolipin Biosynthesis CL(16:1(9Z)/17:0cycw7/14:0/16:1(9Z)) (SMP0672256)

Organism: Escherichia coli O6:H1 (strain CFT073 / ATCC 700928 / UPEC)
Category: Metabolite Pathway / Metabolic
Propagated by homology from SMP0641482

Description:
Phospholipids are membrane components in E. coli. The major phospholipids of E. coli are phosphatidylethanolamine, phosphatidylglycerol, and cardiolipin. All phospholipids contain sn-glycerol-3-phosphate esterified with fatty acids at the sn-1 and sn-2 positions. The reaction starts from a glycerone phosphate (dihydroxyacetone phosphate) produced in glycolysis. The glycerone phosphate is transformed into an sn-glycerol 3-phosphate (glycerol 3 phosphate) by NADPH-driven glycerol-3-phosphate dehydrogenase. sn-Glycerol 3-phosphate is transformed to a 1-acyl-sn-glycerol 3-phosphate (lysophosphatidic acid). This can be achieved by an sn-glycerol-3-phosphate acyltransferase that interacts either with a long-chain acyl-CoA or with an acyl-[acp]. The 1-acyl-sn-glycerol 3-phosphate is transformed into a 1,2-diacyl-sn-glycerol 3-phosphate (phosphatidic acid) through a 1-acylglycerol-3-phosphate O-acyltransferase. This compound is then converted into a CPD-diacylglycerol through a CTP phosphatidate cytididyltransferase. CPD-diacylglycerol can be transformed either into an L-1-phosphatidylserine or an L-1-phosphatidylglycerol-phosphate through a phosphatidylserine synthase or a phosphatidylglycerophosphate synthase, respectively. The L-1-phosphatidylserine transforms into L-1-phosphatidylethanolamine through a phosphatidylserine decarboxylase. On the other hand, L-1-phosphatidylglycerol-phosphate gets transformed into an L-1-phosphatidyl-glycerol through a phosphatidylglycerophosphatase. These 2 products combine to produce a cardiolipin and an ethanolamine. The L-1 phosphatidyl-glycerol can also interact with cardiolipin synthase resulting in a glycerol and a cardiolipin.

References:
PMID 8041620, PMID 9278503, PMID 16738553, PMID 10074094, PMID 6251087, PMID 6997313, PMID 1557036, PMID 2995358, PMID 2002065, PMID 9205837, PMID 3042771, PMID 7610040, PMID 2846511, PMID 8940025, PMID 9097039, PMID 2846510, PMID 8905232